One subsystem of Oribacterium_2 (cgj-tang/MAMBO_MCMC_run), a genome-scale metabolic model of an organism or community that the file does not name: 7 reactions and 11 genes.
The model file names no subsystems; reactions are grouped by the subsystem or pathway that their identifiers have in BiGG, VMH, KEGG or MetaCyc, so a group may be only a fragment of its pathway.

reaction | equation | compartment | EC | gene rule | PMID
L-Arginine carboxy-lyase | L-Arginine + H+ → CO2 + Agmatine | cytosol_0 | 4.1.1.19 | kb|g.2629.peg.397 | -
L-Proline racemase | L-Proline ⇌ D-Proline | cytosol_0 | 5.1.1.4 | kb|g.2629.peg.1699 | -
5-Aminopentanoate:lipoate oxidoreductase (cyclizing) | 5-Aminopentanoate + Lipoate ⇌ H+ + D-Proline + Dihydrolipoate | cytosol_0 | 1.21.4.1, 1.4.1.12 | (kb|g.2629.peg.1085) or (kb|g.2629.peg.1655) or (kb|g.2629.peg.1085) | -
Urea-1-carboxylate amidohydrolase | H2O + 3 H+ + Allophanate → 2 CO2 + 2 NH3 | cytosol_0 | 3.5.1.54 | (kb|g.2629.peg.828) and (kb|g.2629.peg.994) | -
N2-Acetyl-L-ornithine amidohydrolase | H2O + N-Acetylornithine ⇌ Acetate + Ornithine | cytosol_0 | 3.5.1.14, 3.5.1.16 | (kb|g.2629.peg.674) or (kb|g.2629.peg.848) or (kb|g.2629.peg.1347) | -
Carbamoyl-phosphate:L-ornithine carbamoyltransferase | Ornithine + Carbamoylphosphate → Phosphate + 2 H+ + Citrulline | cytosol_0 | 2.1.3.3 | (kb|g.2629.peg.786) or (kb|g.2629.peg.1474) | -
L-glutamate 5-semialdehyde dehydratase (spontaneous) | L-Glutamate5-semialdehyde → H2O + H+ + 1-Pyrroline-5-carboxylate | cytosol_0 | - | unknown gene | -

Subsystem: Arginine and proline metabolism